Gut microbiome atlas model msp_0227: Pentose and glucuronate interconversions
Organism: [Eubacterium] sp. 36 13 & CAG:86 & RUG185 (metagenomic species pangenome msp_0227)
16 reactions.
The model file names no subsystems; reactions are grouped by the subsystem or pathway that their identifiers have in BiGG, VMH, KEGG or MetaCyc, so a group may be only a fragment of its pathway.

1. UTP:alpha-D-glucose-1-phosphate uridylyltransferase, EC 2.7.7.9
   UTP + Glucose-1-phosphate <-> PPi + UDP-glucose  (cytosol)

2. UDPglucose:NAD+ oxidoreductase, EC 1.1.1.22
   H2O + 2 NAD + UDP-glucose -> 2 NADH + 3 H+ + UDPglucuronate  (cytosol)

3. D-xylose:NADP+ 1-oxidoreductase, EC 1.1.1.179
   NADP + Xylose <-> NADPH + H+ + D-Xylonolactone  (cytosol)

4. D-Altronate hydro-lyase, EC 4.2.1.7
   D-Altronate -> H2O + 2-keto-3-deoxygluconate  (cytosol)

5. ATP:D-xylulose 5-phosphotransferase, EC 2.7.1.17
   ATP + D-Lyxulose -> ADP + D-Xylulose5-phosphate  (cytosol)

6. L-Arabinose ketol-isomerase, EC 5.3.1.4
   L-Arabinose <-> L-Ribulose  (cytosol)

7. ATP:L-rhamnulose 1-phosphotransferase, EC 2.7.1.5
   ATP + L-Lyxulose <-> ADP + L-Xylulose 1-phosphate  (cytosol)

8. L-Xylulose 1-phosphate lactaldehyde-lyase, EC 4.1.2.19
   L-Xylulose 1-phosphate -> Glycerone-phosphate + Glycolaldehyde  (cytosol)

9. D-Altronate:NAD+ 3-oxidoreductase, EC 1.1.1.58
   NAD + D-Altronate <-> NADH + H+ + D-Tagaturonate  (cytosol)

10. D-Galacturonate ketol-isomerase, EC 5.3.1.12
   D-Galacturonate <-> D-Tagaturonate  (cytosol)

11. CTP:D-ribitol-5-phosphate cytidylyltransferase, EC 2.7.7.40
   CTP + Ribitol 5-phosphate <-> PPi + CDP-ribitol  (cytosol)

12. 4-(4-Deoxy-alpha-D-gluc-4-enuronosyl)-D-galacturonate lyase, EC 4.2.2.6
   4-(4-Deoxy-alpha-D-gluc-4-enuronosyl)-D-galacturonate -> 2 5-Dehydro-4-deoxy-D-glucuronate  (cytosol)

13. 5-Dehydro-4-deoxy-D-glucuronate ketol-isomerase, EC 5.3.1.17
   5-Dehydro-4-deoxy-D-glucuronate <-> 2,5-Diketo-3-deoxy-D-gluconate  (cytosol)

14. 2-Dehydro-3-deoxy-D-gluconate:NAD+ 5-oxidoreductase, EC 1.1.1.125, 1.1.1.127
   NADH + H+ + 2,5-Diketo-3-deoxy-D-gluconate -> NAD + 2-keto-3-deoxygluconate  (cytosol)

15. D-mannonate hydro-lyase, EC 4.2.1.8
   D-Mannonate -> H2O + 2-keto-3-deoxygluconate  (cytosol)

16. rxn05122, EC 3.2.1.67
   H2O + Digalacturonate -> 2 D-Galacturonate  (cytosol)